Transport, extracellular in Yarrowia lipolytica
Subsystem of Genome-scale model of Yarrowia lipolytica W29 (Wheeldon-Lab/iyali26_gem), a genome-scale metabolic model of Yarrowia lipolytica. It holds 160 reactions and 157 genes.

1. (R)-mevalonate transport (R805)
   (R)-mevalonate [extracellular] <-> (R)-mevalonate [cytoplasm]
   MetaNetX MNXR105406

2. (R,R)-butanediol transport (R806)
   (R,R)-2,3-butanediol [cytoplasm] <-> (R,R)-2,3-butanediol [extracellular]
   MetaNetX MNXR96329

3. 5-formyltetrahydrofolic acid transport (R811)
   5-formyltetrahydrofolic acid [extracellular] <-> 5-formyltetrahydrofolic acid [cytoplasm]
   MetaNetX MNXR152707

4. acetate transport (R813)
   acetate [cytoplasm] <-> acetate [extracellular]
   Genes: YALI1_E05180g [YALI1E05180g] or YALI1_C32119g [YALI1C32119g] or COBRAProtein695 [YALI1E15804g] or YALI1_E32315g [YALI1E32315g] or YALI1_F17569g [YALI1F17569g] or YALI1_F21728g [YALI1F21728g]
   MetaNetX MNXR198283

5. allantoate uniport (R818)
   allantoate [extracellular] -> allantoate [cytoplasm]
   Genes: YALI1_C18872g [YALI1C18872g] or YALI1_C24165g [YALI1C24165g] or YALI1_D07486g [YALI1D07486g] or YALI1_D17299g [YALI1D17299g] or YALI1_F21908g [YALI1F21908g]
   MetaNetX MNXR95773

6. allantoin uniport (R819)
   allantoin [extracellular] -> allantoin [cytoplasm]
   Genes: COBRAProtein712 [YALI1D07232g]
   MetaNetX MNXR198871

7. ammonia transport (R820)
   ammonium [extracellular] <-> ammonium [cytoplasm]
   Genes: YALI1_E32180g [YALI1E32180g] or YALI1_F17337g [YALI1F17337g] or COBRAProtein716 [YALI1C32609g] or YALI1_A20201g [YALI1A20201g] or YALI1_F22568g [YALI1F22568g] or YALI1_A02653g [YALI1A02653g] or YALI1_B18292g [YALI1B18292g]

8. episterol transport (R844)
   episterol [extracellular] <-> episterol [cytoplasm]
   Genes: YALI1_E17699g [YALI1E17699g] or YALI1_F23922g [YALI1F23922g] or YALI1_D34149g [YALI1D34149g] or YALI1_B03910g [YALI1B03910g] or YALI1_C28310g [YALI1C28310g] or YALI1_B17155g [YALI1B17155g]
   MetaNetX MNXR97944

9. ergosterol transport (R845)
   ergosterol [extracellular] <-> ergosterol [cytoplasm]
   Genes: YALI1_E17699g [YALI1E17699g] or YALI1_F23922g [YALI1F23922g] or YALI1_D34149g [YALI1D34149g] or YALI1_B03910g [YALI1B03910g] or YALI1_C28310g [YALI1C28310g] or YALI1_B17155g [YALI1B17155g]
   MetaNetX MNXR97950

10. ethanolamine transport (R846)
   ethanolamine [extracellular] <-> ethanolamine [cytoplasm]
   Rhea 32747, 32748; MetaNetX MNXR97974

11. fecosterol transport (R848)
   fecosterol [extracellular] <-> fecosterol [cytoplasm]
   Genes: YALI1_B03910g [YALI1B03910g] or YALI1_F23922g [YALI1F23922g] or YALI1_B17155g [YALI1B17155g] or YALI1_C28310g [YALI1C28310g] or YALI1_E17699g [YALI1E17699g]
   MetaNetX MNXR99529

12. folic acid transport (R849)
   folate [extracellular] <-> folate [cytoplasm]
   MetaNetX MNXR146809

13. glutathione transport (R852), EC 7.4.2.10
   glutathione [extracellular] -> glutathione [cytoplasm]
   Genes: YALI1_C31122g [YALI1C31122g]
   MetaNetX MNXR100448

14. glycero-3-phospho-1-inositol transport (R854)
   1-(sn-glycero-3-phospho)-1D-myo-inositol [extracellular] <-> 1-(sn-glycero-3-phospho)-1D-myo-inositol [cytoplasm]
   Genes: YALI1_D10768g [YALI1D10768g]
   Rhea 32915, 32916; MetaNetX MNXR99888

15. glycero-3-phosphocholine transport (R855)
   sn-glycero-3-phosphocholine [extracellular] <-> sn-glycero-3-phosphocholine [cytoplasm]
   Genes: YALI1_D10768g [YALI1D10768g]
   Rhea 32911, 32912; MetaNetX MNXR99874

16. isoamyl acetate transport (R864)
   isoamyl acetate [cytoplasm] -> isoamyl acetate [extracellular]
   MetaNetX MNXR100774

17. L-carnitine transport (R873)
   (R)-carnitine [extracellular] <-> (R)-carnitine [cytoplasm]
   Genes: YALI1_C10232g [YALI1C10232g]
   Rhea 34959, 34960; MetaNetX MNXR96906

18. lanosterol transport (R901)
   lanosterol [extracellular] <-> lanosterol [cytoplasm]
   Genes: YALI1_E17699g [YALI1E17699g] or YALI1_F23922g [YALI1F23922g] or YALI1_D34149g [YALI1D34149g] or YALI1_B03910g [YALI1B03910g] or YALI1_C28310g [YALI1C28310g] or YALI1_B17155g [YALI1B17155g]
   MetaNetX MNXR101014

19. nicotinate transport (R907)
   nicotinate [extracellular] <-> nicotinate [cytoplasm]
   Genes: YALI1_F27989g [YALI1F27989g] or YALI1_E32241g [YALI1E32241g] or YALI1_F25984g [YALI1F25984g] or YALI1_C11773g [YALI1C11773g] or YALI1_D12723g [YALI1D12723g] or YALI1_F35868g [YALI1F35868g] or YALI1_E24113g [YALI1E24113g] or YALI1_D15030g [YALI1D15030g] or YALI1_C03848g [YALI1C03848g] or YALI1_E24318g [YALI1E24318g] or YALI1_F08885g [YALI1F08885g] or YALI1_F36094g [YALI1F36094g]
   MetaNetX MNXR101808

20. sulfate uniport (R930)
   sulphate [extracellular] -> sulphate [cytoplasm]
   Genes: YALI1_F30179g [YALI1F30179g] or YALI1_B23237g [YALI1B23237g]

21. sulfite transport (R931)
   sulphite [cytoplasm] -> sulphite [extracellular]
   Genes: COBRAProtein867 [YALI1E28779g]

22. taurine transport (R932)
   taurine [cytoplasm] <-> taurine [extracellular]
   Rhea 66328, 66329; MetaNetX MNXR104733

23. water diffusion (R940)
   H2O [extracellular] <-> H2O [cytoplasm]
   Genes: YALI1_F01981g [YALI1F01981g]

24. 2-isopropylmalate transport (R961)
   2-isopropylmalate [cytoplasm] <-> 2-isopropylmalate [extracellular]
   MetaNetX MNXR94858

25. 4-aminobenzoate transport (R972)
   4-aminobenzoate [cytoplasm] <-> 4-aminobenzoate [extracellular]
   MetaNetX MNXR94995

26. 7,8-diaminononanoate transport (R993)
   7,8-diaminononanoate [extracellular] <-> 7,8-diaminononanoate [cytoplasm]

27. acetaldehyde transport (R998)
   acetaldehyde [extracellular] <-> acetaldehyde [cytoplasm]
   MetaNetX MNXR95212

28. citrate transport (R1044)
   citrate [extracellular] <-> citrate [cytoplasm]
   Rhea 33183, 33184; MetaNetX MNXR96756

29. CO2 transport (R1053)
   CO2 [cytoplasm] <-> CO2 [extracellular]
   Rhea 74891, 74892; MetaNetX MNXR96810

30. D-arabinose transport (R1063)
   D-arabinose [extracellular] <-> D-arabinose [cytoplasm]

31. D-glucosamine 6-phosphate uniport (R1069)
   alpha-D-glucosamine 6-phosphate [extracellular] <-> alpha-D-glucosamine 6-phosphate [cytoplasm]
   MetaNetX MNXR188089

32. D-sorbitol transport (R1073)
   D-glucitol [extracellular] <-> D-glucitol [cytoplasm]

33. D-xylose transport (R1075)
   D-xylose [extracellular] <-> D-xylose [cytoplasm]
   Rhea 78427, 78428; MetaNetX MNXR105270

34. deoxyadenosine transport (R1084)
   2'-deoxyadenosine [extracellular] -> 2'-deoxyadenosine [cytoplasm]
   MetaNetX MNXR189527

35. deoxycytidine transport (R1087)
   deoxycytidine [extracellular] -> deoxycytidine [cytoplasm]

36. deoxyguanosine transport (R1088)
   2'-deoxyguanosine [extracellular] -> 2'-deoxyguanosine [cytoplasm]
   Rhea 76215, 76216; MetaNetX MNXR97324

37. deoxyinosine transport (R1089)
   2'-deoxyinosine [extracellular] -> 2'-deoxyinosine [cytoplasm]
   MetaNetX MNXR97466

38. deoxyuridine transport (R1091)
   2'-deoxyuridine [extracellular] -> 2'-deoxyuridine [cytoplasm]
   MetaNetX MNXR97819

39. dTTP uniport (R1103)
   dTTP [extracellular] <-> dTTP [cytoplasm]
   MetaNetX MNXR97810

40. ethanol transport (R1113)
   ethanol [cytoplasm] <-> ethanol [extracellular]
   Rhea 35267, 35268; MetaNetX MNXR97980

41. myristate (n-C14:0) transport (R1123)
   myristate [extracellular] <-> myristate [cytoplasm]

42. formate transport (R1130)
   formate [extracellular] <-> formate [cytoplasm]
   Rhea 29679, 29680; MetaNetX MNXR99620

43. formate transport (R1131)
   fumarate [extracellular] <-> fumarate [cytoplasm]
   Rhea 29679, 29680; MetaNetX MNXR99620

44. glycoaldehyde transport (R1146)
   glycolaldehyde [extracellular] <-> glycolaldehyde [cytoplasm]
   MetaNetX MNXR100061

45. glyoxylate transport (R1149)
   glyoxylate [cytoplasm] <-> glyoxylate [extracellular]
   Rhea 29723, 29724; MetaNetX MNXR100306

46. guanosine transport (R1156)
   guanosine [extracellular] -> guanosine [cytoplasm]
   Rhea 75371, 75372; MetaNetX MNXR188161

47. hexadecanoate (n-C16:0) transport (R1167)
   palmitate [extracellular] <-> palmitate [cytoplasm]

48. hexadecenoate (n-C16:1) transport (R1168)
   palmitoleate [extracellular] <-> palmitoleate [cytoplasm]

49. hypoxanthine transport (R1174)
   hypoxanthine [extracellular] <-> hypoxanthine [cytoplasm]
   Rhea 71515, 71516; MetaNetX MNXR191963

50. isoamyl alcohol transport (R1191)
   isoamylol [cytoplasm] <-> isoamylol [extracellular]
   MetaNetX MNXR100775

51. L-arabinitol transport (R1199)
   L-arabinitol [extracellular] <-> L-arabinitol [cytoplasm]
   MetaNetX MNXR152735

52. L-arabinoase transport (R1200)
   L-arabinose [extracellular] <-> L-arabinose [cytoplasm]
   MetaNetX MNXR135734

53. L-malate transport (R1221)
   (S)-malate [extracellular] <-> (S)-malate [cytoplasm]
   Rhea 74555, 74556; MetaNetX MNXR101367

54. alpha-ketoglutarate/malate transporter (R1015)
   2-oxoglutarate [cytoplasm] + (S)-malate [extracellular] <-> (S)-malate [cytoplasm] + 2-oxoglutarate [extracellular]
   Rhea 71587, 71588; MetaNetX MNXR95659

55. 2-oxoglutarate transport (R966)
   2-oxoglutarate [extracellular] <-> 2-oxoglutarate [cytoplasm]
   Rhea 76231, 76232; MetaNetX MNXR95663

56. L-sorbitol transport (R1228)
   L-glucitol [extracellular] <-> L-glucitol [cytoplasm]
   MetaNetX MNXR104289

57. L-sorbose transport (R1230)
   L-sorbose [extracellular] <-> L-sorbose [cytoplasm]

58. NMN transport (R1272)
   NMN [extracellular] -> NMN [cytoplasm]

59. O2 transport (R1278)
   oxygen [extracellular] <-> oxygen [cytoplasm]
   MetaNetX MNXR102090

60. octadecanoate (n-C18:0) transport (R1280)
   stearate [extracellular] <-> stearate [cytoplasm]

61. oxaloacetate transport (R1283), EC 5.3.2.2
   oxaloacetate [cytoplasm] <-> oxaloacetate [extracellular]
   MetaNetX MNXR102100

62. oxidized glutathione uniport (R1285)
   glutathione disulfide [extracellular] -> glutathione disulfide [cytoplasm]
   MetaNetX MNXR100443

63. PAP uniport (R1293)
   adenosine 3',5'-bismonophosphate [extracellular] <-> adenosine 3',5'-bismonophosphate [cytoplasm]
   MetaNetX MNXR188619

64. riboflavin transport (R1316)
   riboflavin [extracellular] -> riboflavin [cytoplasm]
   Rhea 35015, 35016; MetaNetX MNXR104033

65. ribose transporter (R1317)
   D-ribose [extracellular] -> D-ribose [cytoplasm]
   MetaNetX MNXR104036

66. succinate transport (R1331)
   succinate [extracellular] <-> succinate [cytoplasm]
   MetaNetX MNXR104619

67. thymidine transport (R1348)
   thymidine [extracellular] -> thymidine [cytoplasm]
   Rhea 75363, 75364; MetaNetX MNXR104821

68. xanthine transport (R1365)
   9H-xanthine [extracellular] <-> 9H-xanthine [cytoplasm]
   MetaNetX MNXR156956

69. xanthosine transport (R1367)
   xanthosine [extracellular] -> xanthosine [cytoplasm]
   MetaNetX MNXR189028

70. 14-demethyllanosterol transport (R1389)
   14-demethyllanosterol [extracellular] <-> 14-demethyllanosterol [cytoplasm]

71. ergosta-5,7,22,24(28)-tetraen-3beta-ol transport (R1391)
   ergosta-5,7,22,24(28)-tetraen-3beta-ol [extracellular] <-> ergosta-5,7,22,24(28)-tetraen-3beta-ol [cytoplasm]
   MetaNetX MNXR97951

72. octanoate (n-C8:0) transport (R1436)
   octanoate [extracellular] <-> octanoate [cytoplasm]
   Rhea 29759, 29760; MetaNetX MNXR99126

73. laurate (n-C12:0) transport (R1437)
   laurate [extracellular] <-> laurate [cytoplasm]

74. butyrate (n-C4:0) transport (R1441)
   butyrate [extracellular] <-> butyrate [cytoplasm]
   Genes: YALI1_E20016g [YALI1E20016g]
   Rhea 45248, 45249; MetaNetX MNXR96352

75. hexanoate (n-C6:0) transport (R1442)
   hexanoate [extracellular] <-> hexanoate [cytoplasm]
   MetaNetX MNXR100750

76. octadecenoate (n-C18:1) transport (R1443)
   oleate [extracellular] <-> oleate [cytoplasm]

77. decane transport e--c (R1861)
   decane [extracellular] <-> decane [cytoplasm]
   Genes: YALI1_B03910g [YALI1B03910g] or YALI1_C28310g [YALI1C28310g]

78. hexadecane transport e--c (R1862)
   hexadecane [extracellular] <-> hexadecane [cytoplasm]
   Genes: YALI1_B03910g [YALI1B03910g] or YALI1_C28310g [YALI1C28310g]

79. isocitrate transport (R1875)
   isocitrate [extracellular] <-> isocitrate [cytoplasm]
   MetaNetX MNXR100788

80. octadecenoate (n-C18:1) transport (R1876)
   linoleate [extracellular] <-> linoleate [cytoplasm]

81. dodecane transport e--c (R1881)
   dodecane [extracellular] <-> dodecane [cytoplasm]
   Genes: YALI1_B03910g [YALI1B03910g] or YALI1_C28310g [YALI1C28310g]

82. erythritol transport extracellular (R1963)
   erythritol [cytoplasm] <-> erythritol [extracellular]
   MetaNetX MNXR178796

83. mannitol transport extracellular (R1965)
   D-mannitol [cytoplasm] <-> D-mannitol [extracellular]
   Rhea 81355, 81356; MetaNetX MNXR145661

84. D-Arabitol transport (R1980)
   D-arabinitol [cytoplasm] <-> D-arabinitol [extracellular]
   MetaNetX MNXR142913

85. Palatinose hydrolase (R1985)
   H2O + Palatinose -> D-glucose + D-fructose  (extracellular)

86. glucose transport (R851)
   D-glucose [extracellular] -> D-glucose [cytoplasm]
   Genes: YALI1_D01234g [YALI1D01234g] or YALI1_D23885g [YALI1D23885g] or YALI1_D00094g [YALI1D00094g] or YALI1_B02283g [YALI1B02283g] or YALI1_E27441g [YALI1E27441g] or COBRAProtein735 [YALI1B00357g] or YALI1_A02335g [YALI1A02335g] or YALI1_A08672g [YALI1A08672g] or YALI1_F31381g [YALI1F31381g] or YALI1_C23601g [YALI1C23601g] or YALI1_C08523g [YALI1C08523g] or YALI1_D00376g [YALI1D00376g] or YALI1_F09965g [YALI1F09965g] or YALI1_F25587g [YALI1F25587g] or YALI1_E24245g [YALI1E24245g] or YALI1_A14024g [YALI1A14024g] or YALI1_F32841g [YALI1F32841g] or YALI1_C06222g [YALI1C06222g] or YALI1_F24031g [YALI1F24031g] or YALI1_B08461g [YALI1B08461g] or YALI1_B27645g [YALI1B27645g] or YALI1_C12220g [YALI1C12220g] or YALI1_B22321g [YALI1B22321g]
   Rhea 60376, 60377; MetaNetX MNXR198836

87. D-fructose transport (R839)
   H+_p+1 [extracellular] + D-fructose [extracellular] -> H+_p+1 [cytoplasm] + D-fructose [cytoplasm]
   Genes: YALI1_F25587g [YALI1F25587g]
   MetaNetX MNXR153616

88. 8-Amino-7-oxononanoate transport (R812)
   H+_p+1 [extracellular] + 8-amino-7-oxononanoate [extracellular] <-> H+_p+1 [cytoplasm] + 8-amino-7-oxononanoate [cytoplasm]
   Genes: YALI1_F01755g [YALI1F01755g] or COBRAProtein685 [YALI1A20528g] or COBRAProtein690 [YALI1E08575g] or YALI1_D21631g [YALI1D21631g] or COBRAProtein683 [YALI1A03512g] or YALI1_D00515g [YALI1D00515g] or YALI1_E21552g [YALI1E21552g] or COBRAProtein684 [YALI1A07103g]

89. D-lactate transport (R840)
   H+_p+1 [extracellular] + (R)-lactate [extracellular] <-> (R)-lactate [cytoplasm] + H+_p+1 [cytoplasm]
   Genes: YALI1_B25506g [YALI1B25506g] or COBRAProtein759 [YALI1E39128g] or YALI1_C21946g [YALI1C21946g] or YALI1_C29538g [YALI1C29538g] or YALI1_D25400g [YALI1D25400g] or YALI1_D32568g [YALI1D32568g]
   MetaNetX MNXR97840

90. glycine transport (R858)
   H+_p+1 [extracellular] + L-glycine [extracellular] <-> H+_p+1 [cytoplasm] + L-glycine [cytoplasm]
   Genes: YALI1_B21538g [YALI1B21538g] or YALI1_B25553g [YALI1B25553g] or YALI1_B25906g [YALI1B25906g] or YALI1_C13768g [YALI1C13768g] or YALI1_C24567g [YALI1C24567g] or COBRAProtein785 [YALI1E12893g] or YALI1_F26427g [YALI1F26427g] or YALI1_C00550g [YALI1C00550g] or YALI1_D18890g [YALI1D18890g] or YALI1_B12781g [YALI1B12781g]

91. guanine transport (R861)
   H+_p+1 [extracellular] + guanine [extracellular] <-> H+_p+1 [cytoplasm] + guanine [cytoplasm]
   Genes: YALI1_D09453g [YALI1D09453g] or YALI1_F38220g [YALI1F38220g]
   Rhea 71531, 71532; MetaNetX MNXR191959

92. L-alanine transport (R866)
   H+_p+1 [extracellular] + L-alanine [extracellular] <-> H+_p+1 [cytoplasm] + L-alanine [cytoplasm]
   Genes: YALI1_B21538g [YALI1B21538g] or YALI1_B25553g [YALI1B25553g] or YALI1_B25906g [YALI1B25906g] or YALI1_C13768g [YALI1C13768g] or YALI1_C24567g [YALI1C24567g] or COBRAProtein785 [YALI1E12893g] or YALI1_F26427g [YALI1F26427g] or YALI1_B12781g [YALI1B12781g] or YALI1_D18890g [YALI1D18890g] or YALI1_C00550g [YALI1C00550g]

93. L-arganine transport (R867)
   H+_p+1 [extracellular] + L-arginine [extracellular] <-> H+_p+1 [cytoplasm] + L-arginine [cytoplasm]
   Genes: YALI1_B21538g [YALI1B21538g] or YALI1_B25553g [YALI1B25553g] or YALI1_B25906g [YALI1B25906g] or YALI1_C13768g [YALI1C13768g] or YALI1_C24567g [YALI1C24567g] or COBRAProtein785 [YALI1E12893g] or YALI1_F26427g [YALI1F26427g] or YALI1_B25360g [YALI1B25360g] or YALI1_C00550g [YALI1C00550g]

94. L-asparagine transport (R868)
   H+_p+1 [extracellular] + L-asparagine [extracellular] <-> H+_p+1 [cytoplasm] + L-asparagine [cytoplasm]
   Genes: YALI1_B21538g [YALI1B21538g] or YALI1_B25553g [YALI1B25553g] or YALI1_B25906g [YALI1B25906g] or YALI1_C13768g [YALI1C13768g] or YALI1_C24567g [YALI1C24567g] or COBRAProtein785 [YALI1E12893g] or YALI1_F26427g [YALI1F26427g] or YALI1_C00550g [YALI1C00550g] or YALI1_D18890g [YALI1D18890g] or YALI1_E24567g [YALI1E24567g]

95. L-aspartate transport (R872)
   H+_p+1 [extracellular] + L-aspartate [extracellular] <-> H+_p+1 [cytoplasm] + L-aspartate [cytoplasm]
   Genes: YALI1_B21538g [YALI1B21538g] or YALI1_B25553g [YALI1B25553g] or YALI1_B25906g [YALI1B25906g] or YALI1_C13768g [YALI1C13768g] or YALI1_C24567g [YALI1C24567g] or COBRAProtein785 [YALI1E12893g] or YALI1_F26427g [YALI1F26427g]
   MetaNetX MNXR96106

96. L-cystine transport (R874)
   H+_p+1 [extracellular] + L-cysteine [extracellular] <-> H+_p+1 [cytoplasm] + L-cysteine [cytoplasm]
   Genes: YALI1_B21538g [YALI1B21538g] or YALI1_B25553g [YALI1B25553g] or YALI1_B25906g [YALI1B25906g] or YALI1_C13768g [YALI1C13768g] or YALI1_C24567g [YALI1C24567g] or COBRAProtein785 [YALI1E12893g] or YALI1_F26427g [YALI1F26427g] or YALI1_E24567g [YALI1E24567g] or YALI1_C00550g [YALI1C00550g] or YALI1_D18890g [YALI1D18890g]

97. L-glutamate transport (R877)
   H+_p+1 [extracellular] + L-glutamate [extracellular] <-> H+_p+1 [cytoplasm] + L-glutamate [cytoplasm]
   Genes: YALI1_C29920g [YALI1C29920g] or YALI1_B21538g [YALI1B21538g] or YALI1_B25553g [YALI1B25553g] or YALI1_B25906g [YALI1B25906g] or YALI1_C13768g [YALI1C13768g] or YALI1_C24567g [YALI1C24567g] or COBRAProtein785 [YALI1E12893g] or YALI1_F26427g [YALI1F26427g] or YALI1_C00550g [YALI1C00550g] or YALI1_D18890g [YALI1D18890g]
   Rhea 70955, 70956; MetaNetX MNXR100300

98. L-glutamine transport (R880)
   H+_p+1 [extracellular] + L-glutamine [extracellular] <-> H+_p+1 [cytoplasm] + L-glutamine [cytoplasm]
   Genes: YALI1_B21538g [YALI1B21538g] or YALI1_B25553g [YALI1B25553g] or YALI1_B25906g [YALI1B25906g] or YALI1_C13768g [YALI1C13768g] or YALI1_C24567g [YALI1C24567g] or COBRAProtein785 [YALI1E12893g] or YALI1_F26427g [YALI1F26427g]

99. L-histidine transport (R881)
   H+_p+1 [extracellular] + L-histidine [extracellular] <-> H+_p+1 [cytoplasm] + L-histidine [cytoplasm]
   Genes: YALI1_B21538g [YALI1B21538g] or YALI1_B25553g [YALI1B25553g] or YALI1_B25906g [YALI1B25906g] or YALI1_C13768g [YALI1C13768g] or YALI1_C24567g [YALI1C24567g] or COBRAProtein785 [YALI1E12893g] or YALI1_F26427g [YALI1F26427g]

100. L-isoleucine transport (R884)
   H+_p+1 [extracellular] + L-isoleucine [extracellular] <-> H+_p+1 [cytoplasm] + L-isoleucine [cytoplasm]
   Genes: YALI1_B21538g [YALI1B21538g] or YALI1_B25906g [YALI1B25906g] or YALI1_B25553g [YALI1B25553g] or YALI1_C13768g [YALI1C13768g] or YALI1_C24567g [YALI1C24567g] or COBRAProtein785 [YALI1E12893g] or YALI1_F26427g [YALI1F26427g]

101. L-leucine transport (R889)
   H+_p+1 [extracellular] + L-leucine [extracellular] <-> H+_p+1 [cytoplasm] + L-leucine [cytoplasm]
   Genes: YALI1_B21538g [YALI1B21538g] or YALI1_B25553g [YALI1B25553g] or YALI1_B25906g [YALI1B25906g] or YALI1_C13768g [YALI1C13768g] or YALI1_C24567g [YALI1C24567g] or COBRAProtein785 [YALI1E12893g] or YALI1_F26427g [YALI1F26427g]

102. L-lysine transport (R890)
   H+_p+1 [extracellular] + L-lysine [extracellular] <-> H+_p+1 [cytoplasm] + L-lysine [cytoplasm]
   Genes: YALI1_B12781g [YALI1B12781g] or YALI1_B25360g [YALI1B25360g] or YALI1_B21538g [YALI1B21538g] or YALI1_B25553g [YALI1B25553g] or YALI1_B25906g [YALI1B25906g] or YALI1_C13768g [YALI1C13768g] or YALI1_C24567g [YALI1C24567g] or COBRAProtein785 [YALI1E12893g] or YALI1_F26427g [YALI1F26427g]

103. L-methionine transport (R891)
   H+_p+1 [extracellular] + L-methionine [extracellular] <-> H+_p+1 [cytoplasm] + L-methionine [cytoplasm]
   Genes: YALI1_F33189g [YALI1F33189g] or YALI1_C00550g [YALI1C00550g] or COBRAProtein785 [YALI1E12893g] or YALI1_D19951g [YALI1D19951g] or YALI1_F10253g [YALI1F10253g] or YALI1_B21538g [YALI1B21538g] or YALI1_C10232g [YALI1C10232g] or YALI1_B12781g [YALI1B12781g] or YALI1_D11810g [YALI1D11810g] or YALI1_F02074g [YALI1F02074g] or YALI1_C24567g [YALI1C24567g] or YALI1_F26427g [YALI1F26427g] or YALI1_E24567g [YALI1E24567g] or YALI1_C13768g [YALI1C13768g] or YALI1_B25360g [YALI1B25360g] or YALI1_B26205g [YALI1B26205g] or YALI1_B25553g [YALI1B25553g] or YALI1_B25906g [YALI1B25906g] or YALI1_D18890g [YALI1D18890g]

104. L-phenylalanine transport (R892)
   H+_p+1 [extracellular] + L-phenylalanine [extracellular] <-> H+_p+1 [cytoplasm] + L-phenylalanine [cytoplasm]
   Genes: YALI1_B21538g [YALI1B21538g] or YALI1_B25906g [YALI1B25906g] or YALI1_B25553g [YALI1B25553g] or YALI1_C13768g [YALI1C13768g] or YALI1_C24567g [YALI1C24567g] or COBRAProtein785 [YALI1E12893g] or YALI1_F26427g [YALI1F26427g]

105. L-proline transport (R893)
   H+_p+1 [extracellular] + L-proline [extracellular] <-> H+_p+1 [cytoplasm] + L-proline [cytoplasm]
   Genes: YALI1_B21538g [YALI1B21538g] or YALI1_B25553g [YALI1B25553g] or YALI1_B25906g [YALI1B25906g] or YALI1_C13768g [YALI1C13768g] or YALI1_C24567g [YALI1C24567g] or COBRAProtein785 [YALI1E12893g] or YALI1_F26427g [YALI1F26427g] or YALI1_B12781g [YALI1B12781g] or YALI1_D18890g [YALI1D18890g]
   Rhea 28963, 28964; MetaNetX MNXR146138

106. L-serine transport (R894)
   H+_p+1 [extracellular] + L-serine [extracellular] <-> H+_p+1 [cytoplasm] + L-serine [cytoplasm]
   Genes: YALI1_B21538g [YALI1B21538g] or YALI1_B25553g [YALI1B25553g] or YALI1_B25906g [YALI1B25906g] or YALI1_C13768g [YALI1C13768g] or YALI1_C24567g [YALI1C24567g] or COBRAProtein785 [YALI1E12893g] or YALI1_F26427g [YALI1F26427g] or YALI1_E24567g [YALI1E24567g] or YALI1_C00550g [YALI1C00550g] or YALI1_D18890g [YALI1D18890g]

107. L-threonine transport (R895)
   H+_p+1 [extracellular] + L-threonine [extracellular] <-> H+_p+1 [cytoplasm] + L-threonine [cytoplasm]
   Genes: YALI1_B21538g [YALI1B21538g] or YALI1_B25906g [YALI1B25906g] or YALI1_B25553g [YALI1B25553g] or YALI1_C13768g [YALI1C13768g] or YALI1_C24567g [YALI1C24567g] or COBRAProtein785 [YALI1E12893g] or YALI1_F26427g [YALI1F26427g]

108. L-tryptophan transport (R896)
   H+_p+1 [extracellular] + L-tryptophan [extracellular] <-> H+_p+1 [cytoplasm] + L-tryptophan [cytoplasm]
   Genes: YALI1_B21538g [YALI1B21538g] or YALI1_B25553g [YALI1B25553g] or YALI1_B25906g [YALI1B25906g] or YALI1_C13768g [YALI1C13768g] or YALI1_C24567g [YALI1C24567g] or COBRAProtein785 [YALI1E12893g] or YALI1_F26427g [YALI1F26427g]
   Rhea 70947, 70948; MetaNetX MNXR146605

109. L-tyrosine transport (R899)
   H+_p+1 [extracellular] + L-tyrosine [extracellular] <-> H+_p+1 [cytoplasm] + L-tyrosine [cytoplasm]
   Genes: YALI1_B21538g [YALI1B21538g] or YALI1_B25553g [YALI1B25553g] or YALI1_B25906g [YALI1B25906g] or YALI1_C13768g [YALI1C13768g] or YALI1_C24567g [YALI1C24567g] or COBRAProtein785 [YALI1E12893g] or YALI1_F26427g [YALI1F26427g]
   Rhea 68572, 68573; MetaNetX MNXR105002

110. L-valine transport (R900)
   H+_p+1 [extracellular] + L-valine [extracellular] <-> H+_p+1 [cytoplasm] + L-valine [cytoplasm]
   Genes: YALI1_B21538g [YALI1B21538g] or YALI1_B25906g [YALI1B25906g] or YALI1_B25553g [YALI1B25553g] or YALI1_C13768g [YALI1C13768g] or YALI1_C24567g [YALI1C24567g] or COBRAProtein785 [YALI1E12893g] or YALI1_F26427g [YALI1F26427g]

111. orntithine transport (R910)
   H+_p+1 [extracellular] + ornithine [extracellular] <-> H+_p+1 [cytoplasm] + ornithine [cytoplasm]
   Genes: YALI1_B21538g [YALI1B21538g] or YALI1_B25553g [YALI1B25553g] or YALI1_B25906g [YALI1B25906g] or YALI1_C13768g [YALI1C13768g] or YALI1_C24567g [YALI1C24567g] or COBRAProtein785 [YALI1E12893g] or YALI1_F26427g [YALI1F26427g] or YALI1_B25360g [YALI1B25360g] or YALI1_C00550g [YALI1C00550g]
   MetaNetX MNXR102224

112. pantothenate transport (R912)
   H+_p+1 [extracellular] + (R)-pantothenate [extracellular] <-> H+_p+1 [cytoplasm] + (R)-pantothenate [cytoplasm]
   Genes: YALI1_F10122g [YALI1F10122g]
   MetaNetX MNXR103053

113. phosphate transport (R914)
   phosphate [extracellular] + H+_p+1 [extracellular] <-> H+_p+1 [cytoplasm] + phosphate [cytoplasm]
   Genes: COBRAProtein822 [YALI1E28300g] or YALI1_E36540g [YALI1E36540g] or YALI1_D10768g [YALI1D10768g] or COBRAProtein820 [YALI1A15132g] or COBRAProtein821 [YALI1A22275g]

114. potassium transport (R916)
   H+_p+1 [extracellular] + potassium_K.H [extracellular] <-> H+_p+1 [cytoplasm] + potassium_K.H [cytoplasm]
   Genes: YALI1_B23153g [YALI1B23153g]
   MetaNetX MNXR02

115. putrescine transport (R917)
   H+_p+1 [cytoplasm] + putrescine [extracellular] <-> H+_p+1 [extracellular] + putrescine [cytoplasm]
   Genes: YALI1_A07014g [YALI1A07014g] or YALI1_F05509g [YALI1F05509g] or YALI1_C05972g [YALI1C05972g] or YALI1_F10342g [YALI1F10342g] or COBRAProtein847 [YALI1E13329g] or YALI1_B23017g [YALI1B23017g] or YALI1_D26438g [YALI1D26438g] or YALI1_D22274g [YALI1D22274g] or YALI1_F18835g [YALI1F18835g] or YALI1_F37272g [YALI1F37272g] or YALI1_A11654g [YALI1A11654g] or COBRAProtein849 [YALI1E32118g] or YALI1_C10293g [YALI1C10293g] or YALI1_D32619g [YALI1D32619g] or COBRAProtein827 [YALI1A00661g] or YALI1_C15048g [YALI1C15048g] or YALI1_F05574g [YALI1F05574g] or YALI1_B11448g [YALI1B11448g] or YALI1_D27808g [YALI1D27808g] or YALI1_C01129g [YALI1C01129g] or YALI1_B27564g [YALI1B27564g] or COBRAProtein831 [YALI1A17640g] or YALI1_D25359g [YALI1D25359g] or YALI1_C24488g [YALI1C24488g] or YALI1_E25364g [YALI1E25364g] or YALI1_A19862g [YALI1A19862g] or YALI1_A15624g [YALI1A15624g] or YALI1_F18429g [YALI1F18429g] or YALI1_F32910g [YALI1F32910g] or YALI1_F11396g [YALI1F11396g] or YALI1_F04185g [YALI1F04185g] or YALI1_C06006g [YALI1C06006g]

116. 4-aminobutyrate transport (R809)
   H+_p+1 [extracellular] + gamma-aminobutyrate [extracellular] -> H+_p+1 [cytoplasm] + gamma-aminobutyrate [cytoplasm]
   Genes: YALI1_B12781g [YALI1B12781g] or YALI1_D18890g [YALI1D18890g] or COBRAProtein683 [YALI1A03512g] or COBRAProtein684 [YALI1A07103g] or COBRAProtein685 [YALI1A20528g] or YALI1_D00515g [YALI1D00515g] or YALI1_D21631g [YALI1D21631g] or COBRAProtein690 [YALI1E08575g] or YALI1_F01755g [YALI1F01755g]

117. pyruvate transport (R919)
   H+_p+1 [extracellular] + pyruvate [extracellular] <-> pyruvate [cytoplasm] + H+_p+1 [cytoplasm]
   Genes: YALI1_C21946g [YALI1C21946g] or YALI1_C29538g [YALI1C29538g] or YALI1_D25400g [YALI1D25400g] or YALI1_D32568g [YALI1D32568g] or YALI1_B25506g [YALI1B25506g] or COBRAProtein759 [YALI1E39128g]

118. sodium proton antiporter (R923)
   H+_p+1 [extracellular] + sodium_Na.H [cytoplasm] <-> H+_p+1 [cytoplasm] + sodium_Na.H [extracellular]
   Genes: YALI1_C00999g [YALI1C00999g] or YALI1_E02678g [YALI1E02678g]
   MetaNetX MNXR02

119. spermidine transport (R924)
   H+_p+1 [cytoplasm] + spermidine [extracellular] <-> H+_p+1 [extracellular] + spermidine [cytoplasm]
   Genes: YALI1_A07014g [YALI1A07014g] or YALI1_F05509g [YALI1F05509g] or YALI1_C22751g [YALI1C22751g] or YALI1_B05609g [YALI1B05609g] or COBRAProtein785 [YALI1E12893g] or YALI1_C00550g [YALI1C00550g] or YALI1_C10232g [YALI1C10232g] or YALI1_B12781g [YALI1B12781g] or YALI1_D11810g [YALI1D11810g] or YALI1_F02074g [YALI1F02074g] or YALI1_E24567g [YALI1E24567g] or YALI1_B25360g [YALI1B25360g] or YALI1_B26205g [YALI1B26205g] or YALI1_D18890g [YALI1D18890g] or YALI1_B21538g [YALI1B21538g] or YALI1_B25553g [YALI1B25553g] or YALI1_F26427g [YALI1F26427g] or YALI1_C13768g [YALI1C13768g] or YALI1_B25906g [YALI1B25906g] or YALI1_C24567g [YALI1C24567g] or YALI1_C05972g [YALI1C05972g] or YALI1_F10342g [YALI1F10342g] or COBRAProtein847 [YALI1E13329g] or YALI1_B23017g [YALI1B23017g] or YALI1_D26438g [YALI1D26438g] or YALI1_D22274g [YALI1D22274g] or YALI1_F18835g [YALI1F18835g] or YALI1_F37272g [YALI1F37272g] or YALI1_A11654g [YALI1A11654g] or COBRAProtein849 [YALI1E32118g] or YALI1_C10293g [YALI1C10293g] or YALI1_D32619g [YALI1D32619g] or COBRAProtein827 [YALI1A00661g] or YALI1_C15048g [YALI1C15048g] or YALI1_F05574g [YALI1F05574g] or YALI1_B11448g [YALI1B11448g] or YALI1_D27808g [YALI1D27808g] or YALI1_C01129g [YALI1C01129g] or YALI1_B27564g [YALI1B27564g] or COBRAProtein831 [YALI1A17640g] or YALI1_D25359g [YALI1D25359g] or YALI1_C24488g [YALI1C24488g] or YALI1_E25364g [YALI1E25364g] or YALI1_A19862g [YALI1A19862g] or YALI1_A15624g [YALI1A15624g] or YALI1_F18429g [YALI1F18429g] or YALI1_F32910g [YALI1F32910g] or YALI1_F11396g [YALI1F11396g] or YALI1_F04185g [YALI1F04185g] or YALI1_C06006g [YALI1C06006g]
   MetaNetX MNXR104496

120. 5-aminolevulinate transport (R810)
   H+_p+1 [extracellular] + 5-aminolevulinate [extracellular] -> H+_p+1 [cytoplasm] + 5-aminolevulinate [cytoplasm]
   Genes: COBRAProtein683 [YALI1A03512g] or COBRAProtein684 [YALI1A07103g] or COBRAProtein685 [YALI1A20528g] or YALI1_D00515g [YALI1D00515g] or YALI1_D21631g [YALI1D21631g] or COBRAProtein690 [YALI1E08575g] or YALI1_F01755g [YALI1F01755g]
   Rhea 64816, 64817; MetaNetX MNXR95062

121. spermine transport (R926)
   H+_p+1 [cytoplasm] + spermine [extracellular] <-> H+_p+1 [extracellular] + spermine [cytoplasm]
   Genes: YALI1_A07014g [YALI1A07014g] or YALI1_F05509g [YALI1F05509g] or YALI1_C05972g [YALI1C05972g] or YALI1_F10342g [YALI1F10342g] or COBRAProtein847 [YALI1E13329g] or YALI1_B23017g [YALI1B23017g] or YALI1_D26438g [YALI1D26438g] or YALI1_D22274g [YALI1D22274g] or YALI1_F18835g [YALI1F18835g] or YALI1_F37272g [YALI1F37272g] or YALI1_A11654g [YALI1A11654g] or COBRAProtein849 [YALI1E32118g] or YALI1_C10293g [YALI1C10293g] or YALI1_D32619g [YALI1D32619g] or COBRAProtein827 [YALI1A00661g] or YALI1_C15048g [YALI1C15048g] or YALI1_F05574g [YALI1F05574g] or YALI1_B11448g [YALI1B11448g] or YALI1_D27808g [YALI1D27808g] or YALI1_C01129g [YALI1C01129g] or YALI1_B27564g [YALI1B27564g] or COBRAProtein831 [YALI1A17640g] or YALI1_D25359g [YALI1D25359g] or YALI1_C24488g [YALI1C24488g] or YALI1_E25364g [YALI1E25364g] or YALI1_A19862g [YALI1A19862g] or YALI1_A15624g [YALI1A15624g] or YALI1_F18429g [YALI1F18429g] or YALI1_F32910g [YALI1F32910g] or YALI1_F11396g [YALI1F11396g] or YALI1_F04185g [YALI1F04185g] or YALI1_C06006g [YALI1C06006g]
   MetaNetX MNXR104501

122. adenine transport (R814)
   H+_p+1 [extracellular] + adenine [extracellular] -> H+_p+1 [cytoplasm] + adenine [cytoplasm]
   Genes: YALI1_D09453g [YALI1D09453g] or YALI1_F38220g [YALI1F38220g]
   Rhea 28719, 28720; MetaNetX MNXR95446

123. urea transport (R936), EC 3.5.1.5
   2 H+_p+1 [extracellular] + urea [extracellular] <-> 2 H+_p+1 [cytoplasm] + urea [cytoplasm]
   Genes: YALI1_B05609g [YALI1B05609g] or YALI1_C22751g [YALI1C22751g]
   KEGG R00131; MetaNetX MNXR195605

124. H+ diffusion (R1157)
   H+_p+1 [extracellular] <-> H+_p+1 [cytoplasm]
   MetaNetX MNXR02

125. Gly-Asp transport via proton antiport (R2019)
   H+_p+1 [extracellular] + Gly-Asp [extracellular] <-> H+_p+1 [cytoplasm] + Gly-Asp [cytoplasm]
   MetaNetX MNXR02

126. Gly-glu transport via proton antiport (R2027)
   H+_p+1 [extracellular] + Gly_Glu [extracellular] <-> H+_p+1 [cytoplasm] + Gly_Glu [cytoplasm]
   MetaNetX MNXR02

127. Gly-Pro transport via proton antiport (R2037)
   H+_p+1 [extracellular] + Gly-Pro [extracellular] <-> H+_p+1 [cytoplasm] + Gly-Pro [cytoplasm]
   MetaNetX MNXR02

128. biotin uptake (R824)
   H+_p+1 [extracellular] + biotin [extracellular] -> H+_p+1 [cytoplasm] + biotin [cytoplasm]
   Genes: YALI1_F18152g [YALI1F18152g] or COBRAProtein721 [YALI1A18514g] or COBRAProtein725 [YALI1E41850g] or YALI1_C00826g [YALI1C00826g] or YALI1_C24611g [YALI1C24611g] or YALI1_C24647g [YALI1C24647g]
   MetaNetX MNXR96334

129. choline transport (R830)
   H+_p+1 [extracellular] + choline [extracellular] -> H+_p+1 [cytoplasm] + choline [cytoplasm]
   Genes: COBRAProtein721 [YALI1A18514g]

130. cytidine transport (R837)
   H+_p+1 [extracellular] + cytidine [extracellular] -> H+_p+1 [cytoplasm] + cytidine [cytoplasm]
   Genes: YALI1_C32156g [YALI1C32156g]

131. cytosine transport (R838)
   H+_p+1 [extracellular] + cytosine [extracellular] -> H+_p+1 [cytoplasm] + cytosine [cytoplasm]
   Genes: YALI1_D09453g [YALI1D09453g] or YALI1_F38220g [YALI1F38220g]
   Rhea 29935, 29936; MetaNetX MNXR96929

132. D-mannose transport (R843)
   H+_p+1 [extracellular] + D-mannose [extracellular] -> H+_p+1 [cytoplasm] + D-mannose [cytoplasm]
   Genes: YALI1_F25587g [YALI1F25587g]

133. glycerol transport (R856)
   H+_p+1 [extracellular] + glycerol [extracellular] -> H+_p+1 [cytoplasm] + glycerol [cytoplasm]
   Genes: YALI1_E35652g [YALI1E35652g] or YALI1_A08672g [YALI1A08672g] or YALI1_D01234g [YALI1D01234g] or YALI1_C06222g [YALI1C06222g] or YALI1_F32841g [YALI1F32841g] or YALI1_B22321g [YALI1B22321g] or YALI1_C23601g [YALI1C23601g]
   Rhea 29675, 29676; MetaNetX MNXR100343

134. glycerol transport via channel (R857)
   glycerol [cytoplasm] -> glycerol [extracellular]
   Genes: YALI1_F00616g [YALI1F00616g]
   Rhea 29675, 29676; MetaNetX MNXR100343

135. inositol transport (R862)
   H+_p+1 [extracellular] + myo-inositol [extracellular] -> H+_p+1 [cytoplasm] + myo-inositol [cytoplasm]
   Genes: YALI1_F31381g [YALI1F31381g]

136. L-lactate transport (R886)
   H+_p+1 [extracellular] + (S)-lactate [extracellular] -> (S)-lactate [cytoplasm] + H+_p+1 [cytoplasm]
   Genes: YALI1_C21946g [YALI1C21946g] or YALI1_C29538g [YALI1C29538g] or YALI1_D25400g [YALI1D25400g] or YALI1_D32568g [YALI1D32568g] or YALI1_B25506g [YALI1B25506g] or COBRAProtein759 [YALI1E39128g]

137. S-adenosyl-L-methionine transport (R920)
   H+_p+1 [extracellular] + S-adenosyl-L-methionine [extracellular] -> H+_p+1 [cytoplasm] + S-adenosyl-L-methionine [cytoplasm]
   Genes: YALI1_B21538g [YALI1B21538g] or YALI1_B25553g [YALI1B25553g] or YALI1_B25906g [YALI1B25906g] or YALI1_C13768g [YALI1C13768g] or YALI1_C24567g [YALI1C24567g] or COBRAProtein785 [YALI1E12893g] or YALI1_F26427g [YALI1F26427g]
   MetaNetX MNXR198603

138. S-methylmethionine permease (R922)
   H+_p+1 [extracellular] + S-methyl-L-methionine [extracellular] -> H+_p+1 [cytoplasm] + S-methyl-L-methionine [cytoplasm]
   Genes: YALI1_B21538g [YALI1B21538g] or YALI1_B25906g [YALI1B25906g] or YALI1_C13768g [YALI1C13768g]
   MetaNetX MNXR145646

139. thiamine transport (R934)
   H+_p+1 [extracellular] + thiamine [extracellular] -> H+_p+1 [cytoplasm] + thiamine [cytoplasm]
   Genes: YALI1_D25037g [YALI1D25037g]

140. uracil transport (R935)
   H+_p+1 [extracellular] + uracil [extracellular] -> H+_p+1 [cytoplasm] + uracil [cytoplasm]
   Genes: COBRAProtein712 [YALI1D07232g]
   Rhea 29239, 29240; MetaNetX MNXR195603

141. uridine transport (R937)
   H+_p+1 [extracellular] + uridine [extracellular] -> H+_p+1 [cytoplasm] + uridine [cytoplasm]
   Genes: COBRAProtein712 [YALI1D07232g]

142. 5-aminopentanoate transport via  proton symport (R1989)
   H+_p+1 [extracellular] + 5-aminopentanoate [extracellular] -> H+_p+1 [cytoplasm] + 5-aminopentanoate [cytoplasm]
   Genes: YALI1_F02074g [YALI1F02074g]
   MetaNetX MNXR137085

143. (R)-3-Hydroxybutanoate transport via H+ symport (R1995)
   H+_p+1 [extracellular] + (R)-3-Hydroxybutanoate [extracellular] -> H+_p+1 [cytoplasm] + (R)-3-Hydroxybutanoate [cytoplasm]
   Genes: YALI1_A00538g [YALI1A00538g]
   Rhea 81351, 81352; MetaNetX MNXR131363

144. 5-Dehydro-D-gluconate transport via proton symport (R1999)
   H+_p+1 [extracellular] + 5-Keto-D-Gluconic Acid [extracellular] -> H+_p+1 [cytoplasm] + 5-Keto-D-Gluconic Acid [cytoplasm]
   MetaNetX MNXR02

145. 3-Oxalomalate transport via proton symport (R2006)
   H+_p+1 [extracellular] + 3-oxalomalate [extracellular] -> H+_p+1 [cytoplasm] + 3-oxalomalate [cytoplasm]
   MetaNetX MNXR137067

146. Salicin transport via  proton symport (R1987)
   phosphoenolpyruvate [cytoplasm] + Salicin [extracellular] -> pyruvate [cytoplasm] + Salicin-6-phosphate [cytoplasm]
   MetaNetX MNXR123955

147. D-glucosamine transport via diffusion (R1993)
   D-glucosamine [cytoplasm] <-> D-Glucosamine [extracellular]

148. malonate transport (R2002)
   malonate [extracellular] <-> malonate [cytoplasm]
   MetaNetX MNXR158081

149. Dihydroxy-Acetone transport (R2009)
   Dihydroxy-Acetone [cytoplasm] <-> Dihydroxy-Acetone [extracellular]
   MetaNetX MNXR97367

150. N-Acetyl-D-Glucosamine transport (R2012)
   N-Acetyl-D-Glucosamine [cytoplasm] <-> N-Acetyl-D-Glucosamine [extracellular]
   MetaNetX MNXR192633

151. D-gluconate transport via diffusion (R2015)
   D-gluconate [extracellular] <-> D-gluconate [cytoplasm]
   Rhea 76139, 76140; MetaNetX MNXR100210

152. 2-oxobutanoate transport via proton symport (R2017)
   2-oxobutanoate [extracellular] <-> 2-oxobutanoate [cytoplasm]
   MetaNetX MNXR94813

153. Propanoate transport (R2023)
   Propanoate [extracellular] <-> Propanoate [cytoplasm]
   MetaNetX MNXR103094

154. Ala-Gly transport via proton antiport (R2032)
   Ala-Gly [extracellular] <-> Ala-Gly [cytoplasm]
   MetaNetX MNXR154534

155. fatty acid transport (R2044)
   fatty acid [cytoplasm] <-> fatty acid [extracellular]
   Rhea 45252, 45253; MetaNetX MNXR99092

156. Magnesium transport (R2060)
   Magnesium [extracellular] <-> Magnesium [cytoplasm]
   Genes: COBRAProtein998 [YALI1B15440g]

157. Indole_3_acetonitrile transport (R2209)
   Indole 3 acetonitrile [extracellular] -> Indole 3 acetonitrile [cytoplasm]

158. alpha_Aminopropiononitrile transport (R2212)
   alpha_Aminopropiononitrile [extracellular] -> alpha_Aminopropiononitrile [cytoplasm]

159. gamma_Amino_gamma_cyanobutanoate transport (R2215)
   gamma Amino gamma cyanobutanoate [extracellular] -> gamma Amino gamma cyanobutanoate [cytoplasm]

160. pyridoxal transport (R2271)
   pyridoxal [cytoplasm] <-> pyridoxal [extracellular]
   Rhea 28462, 28463; MetaNetX MNXR103370

Genes: YALI1_B12781g, YALI1_D18890g, COBRAProtein683, COBRAProtein684, COBRAProtein685, YALI1_D00515g, YALI1_D21631g, COBRAProtein690, YALI1_F01755g, YALI1_E21552g, YALI1_E05180g, YALI1_C32119g, COBRAProtein695, YALI1_E32315g, YALI1_F17569g, YALI1_F21728g, YALI1_D09453g, YALI1_F38220g, YALI1_C18872g, YALI1_C24165g, YALI1_D07486g, YALI1_D17299g, YALI1_F21908g, COBRAProtein712, YALI1_E32180g, YALI1_F17337g, COBRAProtein716, YALI1_A20201g, YALI1_F22568g, YALI1_A02653g, YALI1_B18292g, YALI1_F18152g, COBRAProtein721, COBRAProtein725, YALI1_C00826g, YALI1_C24611g, YALI1_C24647g, YALI1_C32156g, YALI1_F25587g, YALI1_B25506g, COBRAProtein759, YALI1_C21946g, YALI1_C29538g, YALI1_D25400g, YALI1_D32568g, YALI1_E17699g, YALI1_F23922g, YALI1_D34149g, YALI1_B03910g, YALI1_C28310g, YALI1_B17155g, YALI1_D01234g, YALI1_D23885g, YALI1_D00094g, YALI1_B02283g, YALI1_E27441g, COBRAProtein735, YALI1_A02335g, YALI1_A08672g, YALI1_F31381g, YALI1_C23601g, YALI1_C08523g, YALI1_D00376g, YALI1_F09965g, YALI1_E24245g, YALI1_A14024g, YALI1_F32841g, YALI1_C06222g, YALI1_F24031g, YALI1_B08461g, YALI1_B27645g, YALI1_C12220g, YALI1_B22321g, YALI1_C31122g, YALI1_D10768g, YALI1_E35652g, YALI1_F00616g, YALI1_B21538g, YALI1_B25553g, YALI1_B25906g, YALI1_C13768g, YALI1_C24567g, COBRAProtein785, YALI1_F26427g, YALI1_C00550g, YALI1_B25360g, YALI1_E24567g, YALI1_C10232g, YALI1_C29920g, YALI1_F33189g, YALI1_D19951g, YALI1_F10253g, YALI1_D11810g, YALI1_F02074g, YALI1_B26205g, YALI1_F27989g, YALI1_E32241g, YALI1_F25984g, YALI1_C11773g, YALI1_D12723g, YALI1_F35868g, YALI1_E24113g, YALI1_D15030g, YALI1_C03848g, YALI1_E24318g, YALI1_F08885g, YALI1_F36094g, YALI1_F10122g, COBRAProtein822, YALI1_E36540g, COBRAProtein820, COBRAProtein821, YALI1_B23153g, YALI1_A07014g, YALI1_F05509g, YALI1_C05972g, YALI1_F10342g, COBRAProtein847, YALI1_B23017g, YALI1_D26438g, YALI1_D22274g, YALI1_F18835g, YALI1_F37272g, YALI1_A11654g, COBRAProtein849, YALI1_C10293g, YALI1_D32619g, COBRAProtein827, YALI1_C15048g, YALI1_F05574g, YALI1_B11448g, YALI1_D27808g, YALI1_C01129g, YALI1_B27564g, COBRAProtein831, YALI1_D25359g, YALI1_C24488g, YALI1_E25364g, YALI1_A19862g, YALI1_A15624g, YALI1_F18429g, YALI1_F32910g, YALI1_F11396g, YALI1_F04185g, YALI1_C06006g, YALI1_C00999g, YALI1_E02678g, YALI1_C22751g, YALI1_B05609g, YALI1_F30179g, YALI1_B23237g, COBRAProtein867, YALI1_D25037g, YALI1_F01981g, YALI1_E20016g, YALI1_A00538g, COBRAProtein998